Pentose and glucuronate interconversions in Staphylococcus aureus M1109
Subsystem of AGORA2 Staphylococcus aureus M1109, a genome-scale metabolic model of Staphylococcus aureus M1109, version 2.01. It holds 3 reactions and 3 genes.

1. L-arabinitol:NADP oxidoreductase, EC 1.1.1.21
   L-arabinitol + Nicotinamide adenine dinucleotide phosphate ⇌ L-arabinose + proton + Nicotinamide adenine dinucleotide phosphate - reduced  (cytosol)
   Genes: WW5_RS15960 or WW5_RS07740
   MetaNetX MNXR757

2. L-ribulose-5-phosphate 3-epimerase, EC 5.1.3.22, 5.-.-.-
   L-Ribulose 5-phosphate ⇌ L-Xylulose 5-phosphate  (cytosol)
   Genes: 1169265.3.1887_38.peg
   MetaNetX MNXR5347

3. UDPglucoseNAD+ oxidoreductase, EC 1.1.1.22
   Water + 2 Nicotinamide adenine dinucleotide + UDPglucose ⇌ 3 proton + 2 Nicotinamide adenine dinucleotide - reduced + UDP-D-glucuronate  (cytosol)
   MetaNetX MNXR70030

Genes: WW5_RS15960, WW5_RS07740, 1169265.3.1887_38.peg